Cell wall biosynthesis in Listeria grayi DSM 20601
Subsystem of Listeria_grayi_DSM_20601 (opencobra/cobratoolbox), a genome-scale metabolic model of Listeria grayi DSM 20601. It holds 64 reactions and 31 genes.

1. CDP-glycerol polyglycerophosphate glycerophosphotransferase
   N-Acetyl-beta-D-mannosaminyl-1,4-N-acetyl-D- glucosaminyldiphosphoundecaprenol + 45 CDPglycerol <-> 45 CMP + 45 H+ + Prenol-45n teichoic acid  (cytosol)
   Genes: (525367.9.peg.1111 and 525367.9.peg.90) or (525367.9.peg.1293 and 525367.9.peg.90) or (525367.9.peg.169 and 525367.9.peg.90)

2. D-alanine-polyphosphoribitol ligase
   45 D-alanine + 45 ATP + Prenol-45n teichoic acid -> 45 AMP + 45 H2O + 45 Diphosphate + Prenol-45n teichoic acid-alanine substituted  (cytosol)
   Genes: 525367.9.peg.2335 and 525367.9.peg.2336 and 525367.9.peg.2337 and 525367.9.peg.2338

3. Teichoic acid D-alanine substituted export
   Peptidoglycan polymer (n-1 subunits) + Prenol-45n teichoic acid-alanine substituted <-> glycerol teichoic acid (n=45), linked, D-ala substituted + Undecaprenyl phosphate  (cytosol)
   Genes: (525367.9.peg.16 and 525367.9.peg.84) or (525367.9.peg.2269 and 525367.9.peg.84)

4. UDP-N-acetylglucosamine:undecaprenylphosphate N-acetylglucosamine -1-phosphate transferase
   UDP-N-acetyl-alpha-D-glucosamine(2-) + Undecaprenyl phosphate -> UMP + Undecaprenyl diphospho N-acetyl-glucosamine  (cytosol)
   Genes: 525367.9.peg.2201 or 525367.9.peg.970

5. phospho-N-acetylmuramoyl-pentapeptide-transferase (gamma-glutamate), EC 2.7.8.13
   UDP-N-acetylmuramoyl-L-alanyl-gamma-D-glutamyl-L-lysyl-D-alanyl-D-alanine + Undecaprenyl phosphate -> Undecaprenyl-diphospho-N-acetylmuramoyl-L-alanyl-gamma-D-glutamyl-L-lysyl-D-alanyl-D-alanine + UMP  (cytosol)
   Genes: 525367.9.peg.1632

6. UDP-N-acetylglucosamine-N-acetylmuramyl-(pentapeptide)pyrophosphoryl-undecaprenol N-acetylglucosamine transferase, EC 2.4.1.227
   Undecaprenyl-diphospho-N-acetylmuramoyl-L-alanyl-gamma-D-glutamyl-L-lysyl-D-alanyl-D-alanine + UDP-N-acetyl-alpha-D-glucosamine(2-) -> H+ + Undecaprenyl-diphospho-N-acetylmuramoyl-(N-acetylglucosamine)-L-alanyl-gamma-D-glutamyl-L-lysyl-D-alanyl-D-alanine + UDP  (cytosol)
   Genes: 525367.9.peg.1634

7. glutamine synthetase (uaaGgla), EC 6.3.1.2, 6.3.5.-
   ATP + Ammonium + Undecaprenyl-diphospho-N-acetylmuramoyl-(N-acetylglucosamine)-L-alanyl-gamma-D-glutamyl-L-lysyl-D-alanyl-D-alanine -> ADP + H+ + phosphate + Undecaprenyl-diphospho-N-acetylmuramoyl-(N-acetylglucosamine)-L-alanyl-D-isoglutaminyl-L-lysyl-D-alanyl-D-alanine  (cytosol)
   Genes: 525367.9.peg.209

8. phospho-N-acetylmuramoyl-pentapeptide-transferase (meso-2,6-diaminopimelate), EC 2.7.8.13
   Undecaprenyl phosphate + UDP-N-acetylmuramoyl-L-alanyl-D-glutamyl-meso-2,6-diaminopimeloyl-D-alanyl-D-alanine -> Undecaprenyl-diphospho-N-acetylmuramoyl-L-alanyl-D-glutamyl-meso-2,6-diaminopimeloyl-D-alanyl-D-alanine + UMP  (cytosol)
   Genes: 525367.9.peg.1632

9. UDP-N-acetylglucosamine-N-acetylmuramyl-(pentapeptide)pyrophosphoryl-undecaprenol N-acetylglucosamine transferase, EC 2.4.1.227
   UDP-N-acetyl-alpha-D-glucosamine(2-) + Undecaprenyl-diphospho-N-acetylmuramoyl-L-alanyl-D-glutamyl-meso-2,6-diaminopimeloyl-D-alanyl-D-alanine -> H+ + Undecaprenyl-diphospho-N-acetylmuramoyl-(N-acetylglucosamine)-L-ala-D-glu-meso-2,6-diaminopimeloyl-D-ala-D-ala + UDP  (cytosol)
   Genes: 525367.9.peg.1634

10. glutamine synthetase (uaagmda), EC 6.3.1.2
   ATP + Ammonium + Undecaprenyl-diphospho-N-acetylmuramoyl-(N-acetylglucosamine)-L-ala-D-glu-meso-2,6-diaminopimeloyl-D-ala-D-ala -> ADP + H+ + phosphate + Undecaprenyl-diphospho-N-acetylmuramoyl-(N-acetylglucosamine)-L-alanyl-D-glutaminyl-meso-2,6-diaminopimeloyl-D-alanyl-D-alanine  (cytosol)
   Genes: 525367.9.peg.209

11. Peptidoglycan subunit synthesis
   Peptidoglycan polymer (n-1 subunits) + H+ + Undecaprenyl-diphospho-N-acetylmuramoyl-(N-acetylglucosamine)-L-ala-D-glu-meso-2,6-diaminopimeloyl-D-ala-D-ala -> Peptidoglycan polymer (n subunits) + CO2 + Undecaprenyl diphosphate  (cytosol)
   Genes: 525367.9.peg.1749 or 525367.9.peg.696

12. undecaprenyl-diphosphatase
   H2O + Undecaprenyl diphosphate -> H+ + phosphate + Undecaprenyl phosphate  (cytosol)

13. Teichoic acid glucose substituted export
   Peptidoglycan polymer (n-1 subunits) + Prenol-45n teichoic acid-glucose substituted <-> glycerol teichoic acid (n=45), linked, glucose substituted + Undecaprenyl phosphate  (cytosol)
   Genes: (525367.9.peg.16 and 525367.9.peg.84) or (525367.9.peg.2269 and 525367.9.peg.84)

14. Teichoic acid unsubstituted export
   Peptidoglycan polymer (n-1 subunits) + Prenol-45n teichoic acid <-> glycerol teichoic acid (n=45), linked, unsubstituted + Undecaprenyl phosphate  (cytosol)
   Genes: (525367.9.peg.16 and 525367.9.peg.84) or (525367.9.peg.2269 and 525367.9.peg.84)

15. Polyglycerol-phosphate alpha-glucosyltransferase
   Prenol-45n teichoic acid + 45 UDPglucose <-> 45 H+ + Prenol-45n teichoic acid-glucose substituted + 45 UDP  (cytosol)
   Genes: 525367.9.peg.1963

16. glucosamine-1-phosphate N-acetyltransferase, EC 2.3.1.157, 2.3.1.4
   Acetyl-CoA + D-Glucosamine 1-phosphate -> N-Acetyl-D-glucosamine 1-phosphate + CoA + H+  (cytosol)
   Genes: 525367.9.peg.2109

17. glutamine synthetase (uaaAgld), EC 6.3.1.2
   ATP + Ammonium + Undecaprenyl-diphospho-N-acetylmuramoyl-(N-acetylglucosamine)-L-alanyl-D-glutamyl-L-lysyl-D-alanyl-D-alanine -> ADP + H+ + phosphate + Undecaprenyl-diphospho-N-acetylmuramoyl-(N-acetylglucosamine)-L-alanyl-D-glutaminyl-L-lysyl-D-alanyl-D-alanine  (cytosol)
   Genes: 525367.9.peg.209

18. Hexadecanoyl(palmitoyl)-glycerol-3-phosphate O-acyltransferase
   Glycerol 3-phosphate + fa6coa,Iso-C16:0 CoA Isohexadecanoyl-CoA <-> 1-hexadecanoyl-sn-glycerol 3-phosphate + CoA  (cytosol)
   Genes: 525367.9.peg.1093 and 525367.9.peg.1094 and 525367.9.peg.197

19. phosphoglucosamine mutase, EC 5.4.2.10
   D-Glucosamine 1-phosphate <-> D-Glucosamine 6-phosphate  (cytosol)
   Genes: 525367.9.peg.759

20. Stearoyl-glycerol-3-phosphate O-acyltransferase
   Glycerol 3-phosphate + Stearoyl-CoA (n-C18:0CoA) -> 1-octadecanoyl-sn-glycerol 3-phosphate + CoA  (cytosol)
   Genes: 525367.9.peg.1093 and 525367.9.peg.1094 and 525367.9.peg.197

21. Tetradecanoyl-CoA(myristoyl)-glycerol-3-phosphate O-acyltransferase
   Glycerol 3-phosphate + Tetradecanoyl-CoA (n-C14:0CoA) <-> 1-tetradecanoyl-sn-glycerol 3-phosphate + CoA  (cytosol)
   Genes: 525367.9.peg.1093 and 525367.9.peg.1094 and 525367.9.peg.197

22. myristoyl-lipoteichoic acid synthesis (n=24), linked, unsubstituted
   24 CDPglycerol + Diglucosyl-1,2 dimyristoylglycerol <-> 24 CMP + 24 H+ + Myristoyllipoteichoic acid (n=24), linked, unsubstituted  (cytosol)
   Genes: 525367.9.peg.1111 or 525367.9.peg.1293 or 525367.9.peg.169

23. Myristoyl-lipoteichoic acid synthesis n=24 linked glucose substituted
   Myristoyllipoteichoic acid (n=24), linked, unsubstituted + 24 UDPglucose <-> 24 H+ + Myristoyllipoteichoic acid (n=24), linked, glucose substituted + 24 UDP  (cytosol)
   Genes: 525367.9.peg.1963

24. Myristoyl-lipoteichoic acid synthesis n=24 unlinked D-alanine substituted
   24 D-alanine + 24 ATP + Myristoyllipoteichoic acid (n=24), linked, unsubstituted -> 24 AMP + 24 H2O + Myristoyllipoteichoic acid (n=24), linked, D-alanine substituted + 24 Diphosphate  (cytosol)
   Genes: 525367.9.peg.2338

25. myristoyl-lipoteichoic acid synthesis (n=24), linked, N-acetylglucosamine substituted
   Myristoyllipoteichoic acid (n=24), linked, unsubstituted + 24 UDP-N-acetyl-alpha-D-glucosamine(2-) <-> 24 H+ + Myristoyllipoteichoic acid (n=24), linked, N-acetyl-D-glucosamine + 24 UDP  (cytosol)
   Genes: 525367.9.peg.2201 or 525367.9.peg.970

26. palmitoyl-lipoteichoic acid synthesis (n=24), linked, unsubstituted
   24 CDPglycerol + Diglucosyl-1,2 dipalmitoylglycerol <-> 24 CMP + 24 H+ + Palmitoyllipoteichoic acid (n=24), linked, unsubstituted  (cytosol)
   Genes: 525367.9.peg.1111 or 525367.9.peg.1293 or 525367.9.peg.169

27. Palmitoyl-lipoteichoic acid synthesis n=24 linked glucose substituted
   Palmitoyllipoteichoic acid (n=24), linked, unsubstituted + 24 UDPglucose <-> 24 H+ + Palmitoyllipoteichoic acid (n=24), linked, glucose substituted + 24 UDP  (cytosol)
   Genes: 525367.9.peg.1963

28. Palmitoyl-lipoteichoic acid synthesis n=24 unlinked D-alanine substituted
   24 D-alanine + 24 ATP + Palmitoyllipoteichoic acid (n=24), linked, unsubstituted -> 24 AMP + 24 H2O + Palmitoyllipoteichoic acid (n=24), linked, D-alanine substituted + 24 Diphosphate  (cytosol)
   Genes: 525367.9.peg.2338

29. palmitoyl-lipoteichoic acid synthesis (n=24), linked, N-acetylglucosamine substituted
   Palmitoyllipoteichoic acid (n=24), linked, unsubstituted + 24 UDP-N-acetyl-alpha-D-glucosamine(2-) <-> 24 H+ + Palmitoyllipoteichoic acid (n=24), linked, N-acetyl-D-glucosamine + 24 UDP  (cytosol)
   Genes: 525367.9.peg.2201 or 525367.9.peg.970

30. stearoyl-lipoteichoic acid synthesis (n=24), linked, unsubstituted
   24 CDPglycerol + Diglucosyl-1,2 distearoylglycerol <-> 24 CMP + 24 H+ + Stearoyllipoteichoic acid (n=24), linked, unsubstituted  (cytosol)
   Genes: 525367.9.peg.1111 or 525367.9.peg.1293 or 525367.9.peg.169

31. Stearoyl-lipoteichoic acsd synthesis n=24 linked glucose substituted
   Stearoyllipoteichoic acid (n=24), linked, unsubstituted + 24 UDPglucose <-> 24 H+ + Stearoyllipoteichoic acid (n=24), linked, glucose substituted + 24 UDP  (cytosol)
   Genes: 525367.9.peg.1963

32. Stearoyl-lipoteichoic acid synthesis n=24 unlinked D-alanine substituted
   24 D-alanine + 24 ATP + Stearoyllipoteichoic acid (n=24), linked, unsubstituted -> 24 AMP + 24 H2O + 24 Diphosphate + Stearoyllipoteichoic acid (n=24), linked, D-alanine substituted  (cytosol)
   Genes: 525367.9.peg.2338

33. stearoyl-lipoteichoic acid synthesis (n=24), linked, N-acetylglucosamine substituted
   Stearoyllipoteichoic acid (n=24), linked, unsubstituted + 24 UDP-N-acetyl-alpha-D-glucosamine(2-) <-> 24 H+ + Stearoyllipoteichoic acid (n=24), linked, N-acetyl-D-glucosamine + 24 UDP  (cytosol)
   Genes: 525367.9.peg.2201 or 525367.9.peg.970

34. anteisopentadecanoyl-lipoteichoic acid synthesis (n=24), linked, unsubstituted
   24 CDPglycerol + Diglucosyl-1,2 dianteisopentadecanoylglycerol <-> Anteisopentadecanoyllipoteichoic acid (n=24), linked, unsubstituted + 24 CMP + 24 H+  (cytosol)
   Genes: 525367.9.peg.1111 or 525367.9.peg.1293 or 525367.9.peg.169

35. Anteisopentadecanoyl-lipoteichoic acid synthesis n=24 linked glucose substituted
   Anteisopentadecanoyllipoteichoic acid (n=24), linked, unsubstituted + 24 UDPglucose <-> Anteisopentadecanoyllipoteichoic acid (n=24), linked, glucose substituted + 24 H+ + 24 UDP  (cytosol)
   Genes: 525367.9.peg.1963

36. Anteisopentadecanoyl-lipoteichoic acid synthesis n=24 unlinked D-alanine substituted
   Anteisopentadecanoyllipoteichoic acid (n=24), linked, unsubstituted + 24 D-alanine + 24 ATP -> Anteisopentadecanoyllipoteichoic acid (n=24), linked, D-alanine substituted + 24 AMP + 24 H2O + 24 Diphosphate  (cytosol)
   Genes: 525367.9.peg.2338

37. anteisopentadecanoyl-lipoteichoic acid synthesis (n=24), linked, N-acetylglucosamine substituted
   Anteisopentadecanoyllipoteichoic acid (n=24), linked, unsubstituted + 24 UDP-N-acetyl-alpha-D-glucosamine(2-) <-> Anteisopentadecanoyllipoteichoic acid (n=24), linked, N-acetyl-D-glucosamine + 24 H+ + 24 UDP  (cytosol)
   Genes: 525367.9.peg.2201 or 525367.9.peg.970

38. anteisoheptadecanoyl-lipoteichoic acid synthesis (n=24), linked, unsubstituted
   24 CDPglycerol + Diglucosyl-1,2 dianteisoheptadecanoylglycerol <-> Anteisoheptadecanoyllipoteichoic acid (n=24), linked, unsubstituted + 24 CMP + 24 H+  (cytosol)
   Genes: 525367.9.peg.1111 or 525367.9.peg.1293 or 525367.9.peg.169

39. Anteisoheptadecanoyl-lipoteichoic acid synthesis n=24 linked glucose substituted
   Anteisoheptadecanoyllipoteichoic acid (n=24), linked, unsubstituted + 24 UDPglucose <-> Anteisoheptadecanoyllipoteichoic acid (n=24), linked, glucose substituted + 24 H+ + 24 UDP  (cytosol)
   Genes: 525367.9.peg.1963

40. Anteisoheptadecanoyl-lipoteichoic acid synthesis n=24 unlinked D-alanine substituted
   Anteisoheptadecanoyllipoteichoic acid (n=24), linked, unsubstituted + 24 D-alanine + 24 ATP -> Anteisoheptadecanoyllipoteichoic acid (n=24), linked, D-alanine substituted + 24 AMP + 24 H2O + 24 Diphosphate  (cytosol)
   Genes: 525367.9.peg.2338

41. anteisoheptadecanoyl-lipoteichoic acid synthesis (n=24), linked, N-acetylglucosamine substituted
   Anteisoheptadecanoyllipoteichoic acid (n=24), linked, unsubstituted + 24 UDP-N-acetyl-alpha-D-glucosamine(2-) <-> Anteisoheptadecanoyllipoteichoic acid (n=24), linked, N-acetyl-D-glucosamine + 24 H+ + 24 UDP  (cytosol)
   Genes: 525367.9.peg.2201 or 525367.9.peg.970

42. isotetradecanoyl-lipoteichoic acid synthesis (n=24), linked, unsubstituted
   24 CDPglycerol + Diglucosyl-1,2 diisotetradecanoylglycerol <-> 24 CMP + 24 H+ + Isotetradecanoyllipoteichoic acid (n=24), linked, unsubstituted  (cytosol)
   Genes: 525367.9.peg.1111 or 525367.9.peg.1293 or 525367.9.peg.169

43. Isotetradecanoyl-lipoteichoic acid synthesis n=24 linked glucose substituted
   Isotetradecanoyllipoteichoic acid (n=24), linked, unsubstituted + 24 UDPglucose <-> 24 H+ + Isotetradecanoyllipoteichoic acid (n=24), linked, glucose substituted + 24 UDP  (cytosol)
   Genes: 525367.9.peg.1963

44. Isotetradecanoyl-lipoteichoic acid synthesis n=24 unlinked D-alanine substituted
   24 D-alanine + 24 ATP + Isotetradecanoyllipoteichoic acid (n=24), linked, unsubstituted -> 24 AMP + 24 H2O + Isotetradecanoyllipoteichoic acid (n=24), linked, D-alanine substituted + 24 Diphosphate  (cytosol)
   Genes: 525367.9.peg.2338

45. isotetradecanoyl-lipoteichoic acid synthesis (n=24), linked, N-acetylglucosamine substituted
   Isotetradecanoyllipoteichoic acid (n=24), linked, unsubstituted + 24 UDP-N-acetyl-alpha-D-glucosamine(2-) <-> 24 H+ + Isotetradecanoyllipoteichoic acid (n=24), linked, N-acetyl-D-glucosamine + 24 UDP  (cytosol)
   Genes: 525367.9.peg.2201 or 525367.9.peg.970

46. isopentadecanoyl-lipoteichoic acid synthesis (n=24), linked, unsubstituted
   24 CDPglycerol + Diglucosyl-1,2 diisopentadecanoylglycerol <-> 24 CMP + 24 H+ + Isopentadecanoyllipoteichoic acid (n=24), linked, unsubstituted  (cytosol)
   Genes: 525367.9.peg.1111 or 525367.9.peg.1293 or 525367.9.peg.169

47. Isopentadecanoyl-lipoteichoic acid synthesis n=24 linked glucose substituted
   Isopentadecanoyllipoteichoic acid (n=24), linked, unsubstituted + 24 UDPglucose <-> 24 H+ + Isopentadecanoyllipoteichoic acid (n=24), linked, glucose substituted + 24 UDP  (cytosol)
   Genes: 525367.9.peg.1963

48. Isopentadecanoyl-lipoteichoic acid synthesis n=24 unlinked D-alanine substituted
   24 D-alanine + 24 ATP + Isopentadecanoyllipoteichoic acid (n=24), linked, unsubstituted -> 24 AMP + 24 H2O + Isopentadecanoyllipoteichoic acid (n=24), linked, D-alanine substituted + 24 Diphosphate  (cytosol)
   Genes: 525367.9.peg.2338

49. isopentadecanoyl-lipoteichoic acid synthesis (n=24), linked, N-acetylglucosamine substituted
   Isopentadecanoyllipoteichoic acid (n=24), linked, unsubstituted + 24 UDP-N-acetyl-alpha-D-glucosamine(2-) <-> 24 H+ + Isopentadecanoyllipoteichoic acid (n=24), linked, N-acetyl-D-glucosamine + 24 UDP  (cytosol)
   Genes: 525367.9.peg.2201 or 525367.9.peg.970

50. isohexadecanoyl-lipoteichoic acid synthesis (n=24), linked, unsubstituted
   24 CDPglycerol + Diglucosyl-1,2 diisohexadecanoylglycerol <-> 24 CMP + 24 H+ + Isohexadecanoyllipoteichoic acid (n=24), linked, unsubstituted  (cytosol)
   Genes: 525367.9.peg.1111 or 525367.9.peg.1293 or 525367.9.peg.169

51. Isohexadecanoyl-lipoteichoic acid synthesis n=24 linked glucose substituted
   Isohexadecanoyllipoteichoic acid (n=24), linked, unsubstituted + 24 UDPglucose <-> 24 H+ + Isohexadecanoyllipoteichoic acid (n=24), linked, glucose substituted + 24 UDP  (cytosol)
   Genes: 525367.9.peg.1963

52. Isohexadecanoyl-lipoteichoic acid synthesis n=24 unlinked D-alanine substituted
   24 D-alanine + 24 ATP + Isohexadecanoyllipoteichoic acid (n=24), linked, unsubstituted -> 24 AMP + 24 H2O + Isohexadecanoyllipoteichoic acid (n=24), linked, D-alanine substituted + 24 Diphosphate  (cytosol)
   Genes: 525367.9.peg.2338

53. isohexadecanoyl-lipoteichoic acid synthesis (n=24), linked, N-acetylglucosamine substituted
   Isohexadecanoyllipoteichoic acid (n=24), linked, unsubstituted + 24 UDP-N-acetyl-alpha-D-glucosamine(2-) <-> 24 H+ + Isohexadecanoyllipoteichoic acid (n=24), linked, N-acetyl-D-glucosamine + 24 UDP  (cytosol)
   Genes: 525367.9.peg.2201 or 525367.9.peg.970

54. isoheptadecanoyl-lipoteichoic acid synthesis (n=24), linked, unsubstituted
   24 CDPglycerol + Diglucosyl-1,2 diisoheptadecanoylglycerol <-> 24 CMP + 24 H+ + Isoheptadecanoyllipoteichoic acid (n=24), linked, unsubstituted  (cytosol)
   Genes: 525367.9.peg.1111 or 525367.9.peg.1293 or 525367.9.peg.169

55. Isoheptadecanoyl-lipoteichoic acid synthesis n=24 linked glucose substituted
   Isoheptadecanoyllipoteichoic acid (n=24), linked, unsubstituted + 24 UDPglucose <-> 24 H+ + Isoheptadecanoyllipoteichoic acid (n=24), linked, glucose substituted + 24 UDP  (cytosol)
   Genes: 525367.9.peg.1963

56. Isoheptadecanoyl-lipoteichoic acid synthesis n=24 unlinked D-alanine substituted
   24 D-alanine + 24 ATP + Isoheptadecanoyllipoteichoic acid (n=24), linked, unsubstituted -> 24 AMP + 24 H2O + Isoheptadecanoyllipoteichoic acid (n=24), linked, D-alanine substituted + 24 Diphosphate  (cytosol)
   Genes: 525367.9.peg.2338

57. isoheptadecanoyl-lipoteichoic acid synthesis (n=24), linked, N-acetylglucosamine substituted
   Isoheptadecanoyllipoteichoic acid (n=24), linked, unsubstituted + 24 UDP-N-acetyl-alpha-D-glucosamine(2-) <-> 24 H+ + Isoheptadecanoyllipoteichoic acid (n=24), linked, N-acetyl-D-glucosamine + 24 UDP  (cytosol)
   Genes: 525367.9.peg.2201 or 525367.9.peg.970

58. UDP-N-acetylenolpyruvoylglucosamine reductase, EC 1.3.1.98
   H+ + NADPH + UDP-N-acetyl-3-O-(1-carboxyvinyl)-D-glucosamine -> NADP+ + UDP-N-acetylmuramate  (cytosol)
   Genes: 525367.9.peg.476 or 525367.9.peg.838

59. UDP-N-acetylmuramoyl-L-alanine synthetase, EC 6.3.2.8
   L-alanine + ATP + UDP-N-acetylmuramate -> ADP + H+ + phosphate + UDP-N-acetylmuramoyl-L-alanine  (cytosol)
   Genes: 525367.9.peg.269

60. UDP-N-acetylmuramoyl-L-alanyl-D-glutamate synthetase, EC 6.3.2.9
   ATP + D-Glutamate + UDP-N-acetylmuramoyl-L-alanine -> ADP + H+ + phosphate + UDP-N-acetylmuramoyl-L-alanyl-D-glutamate  (cytosol)
   Genes: 525367.9.peg.1633

61. UDP-N-acetylmuramoyl-L-alanyl-D-glutamyl-meso-2,6-diaminopimelate synthetase, EC 6.3.2.13
   meso-2,6-Diaminoheptanedioate + ATP + UDP-N-acetylmuramoyl-L-alanyl-D-glutamate -> ADP + H+ + phosphate + UDP-N-acetylmuramoyl-L-alanyl-D-gamma-glutamyl-meso-2,6-diaminopimelate  (cytosol)
   Genes: 525367.9.peg.1631

62. UDP-N-acetylmuramoyl-L-alanyl-D-glutamyl-meso-2,6-diaminopimeloyl-D-alanyl-D-alanine synthetase, EC 6.3.2.10
   D-Alanyl-D-alanine + ATP + UDP-N-acetylmuramoyl-L-alanyl-D-gamma-glutamyl-meso-2,6-diaminopimelate -> ADP + H+ + phosphate + UDP-N-acetylmuramoyl-L-alanyl-D-glutamyl-meso-2,6-diaminopimeloyl-D-alanyl-D-alanine  (cytosol)
   Genes: 525367.9.peg.900

63. Undecaprenyl diphosphate synthase, EC 2.5.1, 2.5.1.31, 2.5.1.
   Farnesyl diphosphate + 8 Isopentenyl diphosphate -> 8 Diphosphate + Undecaprenyl diphosphate  (cytosol)

64. URFGTT, EC 2.1.1.163, 2.1.1.201
   2-Octaprenyl-6-methoxy-1,4-benzoquinone + S-Adenosyl-L-methionine -> 2-Octaprenyl-3-methyl-6-methoxy-1,4-benzoquinone + S-Adenosyl-L-homocysteine + H+  (cytosol)
   Genes: 525367.9.peg.1713

Genes: 525367.9.peg.2201, 525367.9.peg.970, 525367.9.peg.2335, 525367.9.peg.2336, 525367.9.peg.2337, 525367.9.peg.2338, 525367.9.peg.1111, 525367.9.peg.90, 525367.9.peg.1293, 525367.9.peg.169, 525367.9.peg.2109, 525367.9.peg.209, 525367.9.peg.1093, 525367.9.peg.1094, 525367.9.peg.197, 525367.9.peg.1632, 525367.9.peg.1749, 525367.9.peg.696, 525367.9.peg.759, 525367.9.peg.1963, 525367.9.peg.16, 525367.9.peg.84, 525367.9.peg.2269, 525367.9.peg.1631, 525367.9.peg.1634, 525367.9.peg.1633, 525367.9.peg.269, 525367.9.peg.476, 525367.9.peg.838, 525367.9.peg.900, 525367.9.peg.1713